filtered-Reactions.tbl (DriesClose/Validation-PaRMMoSaHN): fatty acid elongation -- saturated
Organism: an organism or community that the file does not name
50 reactions and 6 genes.

- H+ + NADH + (2E)-Dodecenoyl-[acp] → NAD + Dodecanoyl-ACP in the cytosol. Dodecanoyl-[acyl-carrier protein]:malonyl-CoA C-acyltransferase(decarboxylating, oxoacyl- and enoyl-reducing) (EC 1.3.1.9), encoded by MAHDIM_03195 or MAHDIM_04390.
- H+ + Dodecanoyl-ACP + Malonyl-acyl-carrierprotein- → CO2 + 3-oxotetradecanoyl-acp + ACP in the cytosol. dodecanoyl-[acyl-carrier-protein]:malonyl-[acyl-carrier-protein] C-acyltransferase (decarboxylating) (EC 2.3.1.180), encoded by MAHDIM_04390 or MAHDIM_04605 or MAHDIM_04625.
- (R)-3-Hydroxybutanoyl-[acyl-carrier protein] → H2O + But-2-enoyl-[acyl-carrier protein] in the cytosol. (3R)-3-Hydroxybutanoyl-[acyl-carrier-protein] hydro-lyase (EC 4.2.1.59, 4.2.1.58, 4.2.1.60, 4.2.1.61), encoded by MAHDIM_03190 or MAHDIM_04635.
- H+ + NADH + But-2-enoyl-[acyl-carrier protein] → NAD + Butyryl-ACP in the cytosol. Butyryl-[acyl-carrier protein]:malonyl-CoA C-acyltransferase(decarboxylating, oxoacyl- and enoyl-reducing) (EC 1.3.1.9), encoded by MAHDIM_03195 or MAHDIM_04390.
- H+ + Butyryl-ACP + Malonyl-acyl-carrierprotein- → CO2 + 3-Oxohexanoyl-[acp] + ACP in the cytosol. butyryl-[acyl-carrier protein]:malonyl-[acyl-carrier-protein] C-acyltransferase (decarboxylating) (EC 2.3.1.180), encoded by MAHDIM_04390 or MAHDIM_04605 or MAHDIM_04625.
- (R)-3-Hydroxyacyl-[acyl-carrier protein] ⇌ H2O + But-2-enoyl-[acyl-carrier protein] in the cytosol. 3-hydroxyacyl-[acyl-carrier-protein] dehydratase (n-C4:0) (EC 4.2.1.59, 4.2.1.58, 4.2.1.60, 4.2.1.61), encoded by MAHDIM_03190 or MAHDIM_04635.
- D-3-Hydroxyhexanoyl-[acp] ⇌ H2O + (2E)-Hexenoyl-[acp] in the cytosol. (3R)-3-Hydroxybutanoyl-[acyl-carrier-protein] hydro-lyase (EC 4.2.1.59, 4.2.1.58, 4.2.1.60, 4.2.1.61), encoded by MAHDIM_03190 or MAHDIM_04390 or MAHDIM_04635.
- H+ + NADH + (2E)-Hexenoyl-[acp] → NAD + Hexanoyl-ACP in the cytosol. Hexanoyl-[acyl-carrier protein]:malonyl-CoA C-acyltransferase(decarboxylating, oxoacyl- and enoyl-reducing) (EC 1.3.1.9), encoded by MAHDIM_03195 or MAHDIM_04390.
- H+ + Hexanoyl-ACP + Malonyl-acyl-carrierprotein- → CO2 + 3-oxooctanoyl-acp + ACP in the cytosol. hexanoyl-[acyl-carrier protein]:malonyl-[acyl-carrier-protein] C-acyltransferase (decarboxylating) (EC 2.3.1.180), encoded by MAHDIM_04390 or MAHDIM_04605 or MAHDIM_04625.
- H+ + NADPH + (2E)-Hexenoyl-[acp] → NADP + Hexanoyl-ACP in the cytosol. Hexanoyl-[acyl-carrier protein]:oxoacyl- and enoyl-reducing and thioester-hydrolysing) (EC 1.3.1.10, 1.3.1.104, 1.3.1.39), encoded by MAHDIM_03195 or MAHDIM_04390.
- R-3-hydroxypalmitoyl-acyl-carrierprotein- ⇌ H2O + (2E)-Hexadecenoyl-[acp] in the cytosol. (3R)-3-Hydroxypalmitoyl-[acyl-carrier-protein] hydro-lyase (EC 4.2.1.59, 4.2.1.58, 4.2.1.60, 4.2.1.61), encoded by MAHDIM_03190 or MAHDIM_04390 or MAHDIM_04635.
- H+ + NADH + (2E)-Hexadecenoyl-[acp] → NAD + hexadecanoyl-acp in the cytosol. Hexadecanoyl-[acyl-carrier protein]:malonyl-CoA C-acyltransferase(decarboxylating, oxoacyl- and enoyl-reducing) (EC 1.3.1.9), encoded by MAHDIM_03195 or MAHDIM_04390.
- H+ + NADH + (2E)-Hexadecenoyl-[acp] → NAD + Palmitoyl-ACP in the cytosol. trans hexadecenoyl-[acp] reductase (EC 1.3.1.9), encoded by MAHDIM_03195.
- H+ + Malonyl-acyl-carrierprotein- + Palmitoyl-ACP → CO2 + ACP + 3-Oxooctadecanoyl-[acyl-carrier protein] in the cytosol. 3-oxoacyl-[acyl-carrier-protein] synthase (n-C18:0) (EC 2.3.1.179, 2.3.1.41), encoded by MAHDIM_04625.
- H+ + NADPH + (2E)-Hexadecenoyl-[acp] ⇌ NADP + Palmitoyl-ACP in the cytosol. trans hexadecenoyl-[acp] reductase (NADPH, B-specific) (EC 1.3.1.10, 1.3.1.104, 1.3.1.39), encoded by MAHDIM_03195.
- (R)-3-Hydroxydecanoyl-[acyl-carrier protein] ⇌ H2O + (2E)-Decenoyl-[acp] in the cytosol. (3R)-3-Hydroxybutanoyl-[acyl-carrier-protein] hydro-lyase (EC 4.2.1.59, 4.2.1.58, 4.2.1.60, 4.2.1.61), encoded by MAHDIM_03190 or MAHDIM_04390 or MAHDIM_04635.
- H+ + NADH + (2E)-Decenoyl-[acp] → NAD + Decanoyl-ACP in the cytosol. Decanoyl-[acyl-carrier protein]:malonyl-CoA C-acyltransferase(decarboxylating, oxoacyl- and enoyl-reducing) (EC 1.3.1.9), encoded by MAHDIM_03195 or MAHDIM_04390.
- H+ + Decanoyl-ACP + Malonyl-acyl-carrierprotein- → CO2 + 3-oxododecanoyl-acp + ACP in the cytosol. Decanoyl-[acyl-carrier protein]:malonyl-[acyl-carrier-protein] C-acyltransferase (decarboxylating) (EC 2.3.1.180), encoded by MAHDIM_04390 or MAHDIM_04605 or MAHDIM_04625.
- (R)-3-Hydroxyoctanoyl-[acyl-carrier protein] → H2O + (2E)-Octenoyl-[acp] in the cytosol. (3R)-3-Hydroxybutanoyl-[acyl-carrier-protein] hydro-lyase (EC 4.2.1.59, 4.2.1.58, 4.2.1.60, 4.2.1.61), encoded by MAHDIM_03190 or MAHDIM_04390 or MAHDIM_04635.
- H+ + NADH + (2E)-Octenoyl-[acp] → NAD + Octanoyl-ACP in the cytosol. Octanoyl-[acyl-carrier protein]:malonyl-CoA C-acyltransferase(decarboxylating, oxoacyl- and enoyl-reducing) (EC 1.3.1.9), encoded by MAHDIM_03195 or MAHDIM_04390.
- H+ + Octanoyl-ACP + Malonyl-acyl-carrierprotein- → CO2 + 3-oxodecanoyl-acp + ACP in the cytosol. Octanoyl-[acyl-carrier protein]:malonyl-[acyl-carrier-protein] C-acyltransferase (decarboxylating) (EC 2.3.1.180), encoded by MAHDIM_04390 or MAHDIM_04605 or MAHDIM_04625.
- H+ + NADPH + (2E)-Octenoyl-[acp] → NADP + Octanoyl-ACP in the cytosol. Octanoyl-[acyl-carrier protein]:malonyl-CoA C-acyltransferase(decarboxylating, oxoacyl- and enoyl-reducing and thioester-hydrolysing) (EC 1.3.1.10, 1.3.1.104, 1.3.1.39), encoded by MAHDIM_03195 or MAHDIM_04390.
- HMA ⇌ H2O + (2E)-Tetradecenoyl-[acp] in the cytosol. (3R)-3-Hydroxypalmitoyl-[acyl-carrier-protein] hydro-lyase (EC 4.2.1.59, 4.2.1.58, 4.2.1.60, 4.2.1.61), encoded by MAHDIM_03190 or MAHDIM_04390 or MAHDIM_04635.
- H+ + NADH + (2E)-Tetradecenoyl-[acp] → NAD + Myristoyl-ACP in the cytosol. Tetradecanoyl-[acyl-carrier protein]:malonyl-CoA C-acyltransferase(decarboxylating, oxoacyl- and enoyl-reducing) (EC 1.3.1.9), encoded by MAHDIM_03195 or MAHDIM_04390.
- H+ + Myristoyl-ACP + Malonyl-acyl-carrierprotein- → CO2 + 3-oxohexadecanoyl-acp + ACP in the cytosol. Tetradecanoyl-[acyl-carrier protein]:malonyl-[acyl-carrier-protein] C-acyltransferase (decarboxylating) (EC 2.3.1.180), encoded by MAHDIM_04390 or MAHDIM_04605 or MAHDIM_04625.
- H+ + NADPH + (2E)-Dodecenoyl-[acp] → NADP + Dodecanoyl-ACP in the cytosol. Dodecanoyl-[acyl-carrier protein]: malonyl-CoA C-acyltransferase(decarboxylating, oxoacyl- and enoyl-reducing and thioester-hydrolysing) (EC 1.3.1.10, 1.3.1.104, 1.3.1.39), encoded by MAHDIM_03195 or MAHDIM_04390.
- H+ + NADH + trans-2,3-Dehydroacyl-[acyl-carrier protein] → NAD + Acyl-[acyl-carrier protein] in the cytosol. acyl-[acyl-carrier-protein]:NAD+ oxidoreductase (EC 1.3.1.9), encoded by MAHDIM_03195.
- H+ + NADPH + trans-2,3-Dehydroacyl-[acyl-carrier protein] → NADP + Acyl-[acyl-carrier protein] in the cytosol. Acyl-[acyl-carrier protein]:NADP+ oxidoreductase (A-specific) (EC 1.3.1.10, 1.3.1.104, 1.3.1.39), encoded by MAHDIM_03195.
- R-3-hydroxypalmitoyl-acyl-carrierprotein- ⇌ H2O + 2-Hexadecenoyl-[acyl-carrier protein] in the cytosol. (3R)-3-Hydroxypalmitoyl-[acyl-carrier protein] hydro-lyase (EC 4.2.1.59, 4.2.1.58, 4.2.1.60, 4.2.1.61), encoded by MAHDIM_03190 or MAHDIM_04635.
- H+ + NADH + (2E)-Octadecenoyl-[acp] → NAD + Stearoyl-[acyl-carrier protein] in the cytosol. rxn07579 (EC 1.3.1.9), encoded by MAHDIM_03195.
- (R)-3-hydroxy-cis-dodec-5-enoyl-[acyl-carrier protein] → H2O + trans-3-cis-5-dodecenoyl-[acyl-carrier protein] in the cytosol. 3-hydroxyacyl-[acyl-carrier-protein] dehydratase (n-C12:1) (EC 4.2.1.59, 4.2.1.58, 4.2.1.60, 4.2.1.61), encoded by MAHDIM_03190 or MAHDIM_04635.
- H+ + NADH + trans-3-cis-5-dodecenoyl-[acyl-carrier protein] ⇌ NAD + cis-dodec-5-enoyl-[acyl-carrier protein] in the cytosol. enoyl-[acyl-carrier-protein] reductase (NADH) (n-C12:1) (EC 1.3.1.9), encoded by MAHDIM_03195.
- H+ + Malonyl-acyl-carrierprotein- + cis-dodec-5-enoyl-[acyl-carrier protein] → CO2 + ACP + 3-oxo-cis-myristol-7-eoyl-[acyl-carrier protein] in the cytosol. 3-oxoacyl-[acyl-carrier-protein] synthase (n-C14:1) (EC 2.3.1.179, 2.3.1.41), encoded by MAHDIM_04625.
- (R)-3-hydroxy-cis-myristol-7-eoyl-[acyl-carrier protein] → H2O + trans-3-cis-7-myristoleoyl-[acyl-carrier protein] in the cytosol. 3-hydroxyacyl-[acyl-carrier-protein] dehydratase (n-C14:1) (EC 4.2.1.59, 4.2.1.58, 4.2.1.60, 4.2.1.61), encoded by MAHDIM_03190 or MAHDIM_04635.
- H+ + NADH + trans-3-cis-7-myristoleoyl-[acyl-carrier protein] ⇌ NAD + Tetradecenoyl-ACP in the cytosol. enoyl-[acyl-carrier-protein] reductase (NADH) (n-C14:1) (EC 1.3.1.9), encoded by MAHDIM_03195.
- H+ + Malonyl-acyl-carrierprotein- + Tetradecenoyl-ACP → CO2 + ACP + 3-oxo-cis-palm-9-eoyl-[acyl-carrier protein] in the cytosol. 3-oxoacyl-[acyl-carrier-protein] synthase (n-C16:1) (EC 2.3.1.179, 2.3.1.41), encoded by MAHDIM_04625.
- (R)-3-hydroxy-cis-palm-9-eoyl-[acyl-carrier protein] → H2O + trans-3-cis-9-palmitoleoyl-[acyl-carrier protein] in the cytosol. 3-hydroxyacyl-[acyl-carrier-protein] dehydratase (n-C16:1) (EC 4.2.1.59, 4.2.1.58, 4.2.1.60, 4.2.1.61), encoded by MAHDIM_03190 or MAHDIM_04635.
- H+ + NADH + trans-3-cis-9-palmitoleoyl-[acyl-carrier protein] ⇌ NAD + Hexadecenoyl-ACP in the cytosol. enoyl-[acyl-carrier-protein] reductase (NADH) (n-C16:1) (EC 1.3.1.9), encoded by MAHDIM_03195.
- H+ + Malonyl-acyl-carrierprotein- + Hexadecenoyl-ACP → CO2 + ACP + 3-oxo-cis-vacc-11-enoyl-[acyl-carrier protein] in the cytosol. 3-oxoacyl-[acyl-carrier-protein] synthase (n-C18:1) (EC 2.3.1.179, 2.3.1.41), encoded by MAHDIM_04625.
- R-3-Hydroxyoctadecanoyl-acyl-carrierprotein- → H2O + trans-octadec-2-enoyl-[acyl-carrier protein] in the cytosol. 3-hydroxyacyl-[acyl-carrier-protein] dehydratase (n-C18:0) (EC 4.2.1.59, 4.2.1.58, 4.2.1.60, 4.2.1.61), encoded by MAHDIM_03190 or MAHDIM_04635.
- (R)-3-hydroxy-cis-vacc-11-enoyl-[acyl-carrier protein] → H2O + trans-3-cis-11-vacceoyl-[acyl-carrier protein] in the cytosol. 3-hydroxyacyl-[acyl-carrier-protein] dehydratase (n-C18:1) (EC 4.2.1.59, 4.2.1.58, 4.2.1.60, 4.2.1.61), encoded by MAHDIM_03190 or MAHDIM_04635.
- H+ + NADH + trans-3-cis-11-vacceoyl-[acyl-carrier protein] ⇌ NAD + Octadecenoyl-ACP in the cytosol. enoyl-[acyl-carrier-protein] reductase (NADH) (n-C18:1) (EC 1.3.1.9), encoded by MAHDIM_03195.
- H+ + Malonyl-acyl-carrierprotein- + cis-dec-3-enoyl-[acyl-carrier protein] → CO2 + ACP + 3-oxo-cis-dodec-5-enoyl-[acyl-carrier protein] in the cytosol. 3-oxoacyl-[acyl-carrier-protein] synthase (n-C12:1) (EC 2.3.1.179, 2.3.1.41), encoded by MAHDIM_04625.
- 12 H+ + 8 NADPH + 4 Malonyl-acyl-carrierprotein- + Iso-C6:0 ACP → 4 H2O + 4 CO2 + 8 NADP + 4 ACP + Iso-C14:0 ACP in the cytosol. b-ketoacyl synthetase (Iso-C14:0) (EC 2.3.1.179, 2.3.1.41), encoded by MAHDIM_04625.
- 12 H+ + 8 NADPH + 4 Malonyl-acyl-carrierprotein- + Iso-C7:0 ACP → 4 H2O + 4 CO2 + 8 NADP + 4 ACP + iso-C15:0 ACP in the cytosol. b-ketoacyl synthetase (Iso-C15:0) (EC 2.3.1.179, 2.3.1.41), encoded by MAHDIM_04625.
- 15 H+ + 10 NADPH + 5 Malonyl-acyl-carrierprotein- + Fatty Acid (n-C5:0 ACP) → 5 H2O + 5 CO2 + 10 NADP + 5 ACP + pentadecanoyl-ACP (n-C15:0ACP) in the cytosol. b-ketoacyl synthetase (C15:0) (EC 2.3.1.179, 2.3.1.41), encoded by MAHDIM_04625.
- 15 H+ + 10 NADPH + 5 Malonyl-acyl-carrierprotein- + Iso-C6:0 ACP → 5 H2O + 5 CO2 + 10 NADP + 5 ACP + Iso-C16:0 ACP in the cytosol. b-ketoacyl synthetase (Iso-C16:0) (EC 2.3.1.179, 2.3.1.41), encoded by MAHDIM_04625.
- 18 H+ + 12 NADPH + 6 Malonyl-acyl-carrierprotein- + Fatty Acid (n-C5:0 ACP) → 6 H2O + 6 CO2 + 12 NADP + 6 ACP + heptadecanoyl-ACP (n-C17:0ACP) in the cytosol. b-ketoacyl synthetase (C17:0) (EC 2.3.1.179, 2.3.1.41), encoded by MAHDIM_04625.
- H+ + Malonyl-acyl-carrierprotein- → CO2 + Acetyl-ACP in the cytosol. MALONYL-ACPDECARBOX-RXN (EC 2.3.1.179, 2.3.1.41), encoded by MAHDIM_04625.
- H+ + Malonyl-acyl-carrierprotein- + Acetyl-ACP → CO2 + Acetoacetyl-ACP + ACP in the cytosol. Acyl-[acyl-carrier-protein]:malonyl-[acyl-carrier-protein] C-acyltransferase (decarboxylating) (EC 2.3.1.180), encoded by MAHDIM_04390 or MAHDIM_04605 or MAHDIM_04625.

Genes: MAHDIM_03195, MAHDIM_04390, MAHDIM_03190, MAHDIM_04635, MAHDIM_04605, MAHDIM_04625